Path2Models BMID000000140596: Taurine and hypotaurine metabolism
Organism: Olsenella uli (strain ATCC 49627 / DSM 7084 / CIP 109912 / JCM 12494 / VPI D76D-27C)
4 reactions and 10 genes.
The model assigns no subsystems; reactions are grouped by the KEGG pathway of their KEGG reaction, so a group may be only a fragment of its pathway. Arrows are two-way because the pipeline did not curate directions.

- CoA + acetyl phosphate(2-) <-> acetyl-CoA(4-) + phosphate in the intracellular. acetyl-CoA:phosphate acetyltransferase (EC 2.3.1.8), encoded by pta [Olsu_0827] or MetaCyc_GHMD_1040_MONOMER or MetaCyc_GHMD_535_MONOMER or MetaCyc_GHMD_847_MONOMER.
- acetyl phosphate(2-) + ADP <-> acetate + ATP in the intracellular. ATP:acetate phosphotransferase (EC 2.7.2.1, 2.7.2.15), encoded by OLSU_RS04070 [Olsu_0816] or MetaCyc_GHMD_836_MONOMER.
- H2O + NAD(+) + L-glutamate <-> H(+) + NADH(2-) + NH4(+) + 2-oxoglutarate in the intracellular. L-glutamate:NAD+ oxidoreductase (deaminating) (EC 1.4.1.2, 1.4.1.3, 1.4.1.4), encoded by gdhA [Olsu_0780] or OLSU_RS00500 [Olsu_0095] or gltA [Olsu_1572].
- H2O + L-alanine zwitterion + NAD(+) <-> H(+) + NADH(2-) + NH4(+) + pyruvate in the intracellular. L-Alanine:NAD+ oxidoreductase (deaminating) (EC 1.4.1.1), encoded by OLSU_RS05990 [Olsu_1197].

Genes: pta, MetaCyc_GHMD_1040_MONOMER, MetaCyc_GHMD_535_MONOMER, MetaCyc_GHMD_847_MONOMER, OLSU_RS04070, MetaCyc_GHMD_836_MONOMER, gdhA, OLSU_RS00500, gltA, OLSU_RS05990